Reactions with no subsystem in Saccharomyces cerevisiae S288C (part 3 of 20)
Subsystem of ecYeastGEM_HiT (SysBioChalmers/workshops), a genome-scale metabolic model of Saccharomyces cerevisiae S288C. It holds 4168 reactions and 1104 genes.

- H2O + 1-acyl-sn-glycerol 3-phosphate (16:1) => phosphate + 1-monoglyceride (16:1) in the cytoplasm. lysoPA phosphatase (16:1), cytoplasm, encoded by PHM8 [YER037W].
- H2O + 1-acyl-sn-glycerol 3-phosphate (18:0) => phosphate + 1-monoglyceride (18:0) in the cytoplasm. lysoPA phosphatase (18:0), cytoplasm, encoded by PHM8 [YER037W].
- H2O + 1-acyl-sn-glycerol 3-phosphate (18:1) => phosphate + 1-monoglyceride (18:1) in the cytoplasm. lysoPA phosphatase (18:1), cytoplasm, encoded by PHM8 [YER037W].
- ATP [cytoplasm] + H2O [cytoplasm] + taurocholic acid [cytoplasm] => ADP [cytoplasm] + H+ [cytoplasm] + phosphate [cytoplasm] + taurocholic acid [vacuole]. taurcholate via ABC system, encoded by YBT1 [YLL048C].
- gamma-aminobutyrate [extracellular] + H+ [extracellular] => gamma-aminobutyrate [cytoplasm] + H+ [cytoplasm]. 4-aminobutyrate transport, encoded by UGA4 [YDL210W] or PUT4 [YOR348C].
- 5-aminolevulinate [extracellular] + H+ [extracellular] => 5-aminolevulinate [cytoplasm] + H+ [cytoplasm]. 5-aminolevulinate transport, encoded by UGA4 [YDL210W].
- 5-aminolevulinate [cytoplasm] => 5-aminolevulinate [mitochondrion]. 5-aminolevulinate transport, no gene assigned.
- 5-aminolevulinate [mitochondrion] => 5-aminolevulinate [cytoplasm]. 5-aminolevulinate transport (reversible), no gene assigned.
- adenine [extracellular] + H+ [extracellular] => adenine [cytoplasm] + H+ [cytoplasm]. adenine transport, encoded by FCY2 [YER056C] or FCY21 [YER060W] or FCY22 [YER060W-A] or TPN1 [YGL186C].
- adenine [cytoplasm] => adenine [mitochondrion]. adenine transport, no gene assigned.
- adenine [mitochondrion] => adenine [cytoplasm]. adenine transport (reversible), no gene assigned.
- adenosine [extracellular] + H+ [extracellular] => adenosine [cytoplasm] + H+ [cytoplasm]. adenosine transport, encoded by FUN26 [YAL022C].
- ADP [cytoplasm] + ATP [mitochondrion] => ADP [mitochondrion] + ATP [cytoplasm]. ADP/ATP transporter, encoded by PET9 [YBL030C] or AAC3 [YBR085W] or AAC1 [YMR056C].
- ADP [peroxisome] + ATP [cytoplasm] + H+ [peroxisome] => ADP [cytoplasm] + ATP [peroxisome] + H+ [cytoplasm]. ADP/ATP transporter, encoded by ANT1 [YPR128C].
- allantoate [extracellular] => allantoate [cytoplasm]. allantoate uniport, encoded by DAL5 [YJR152W].
- allantoin [extracellular] => allantoin [cytoplasm]. allantoin uniport, encoded by DAL4 [YIR028W].
- ammonium [extracellular] => ammonium [cytoplasm]. ammonia transport, encoded by ATO3 [YDR384C] or MEP1 [YGR121C] or MEP2 [YNL142W] or MEP3 [YPR138C].
- AMP [peroxisome] + ATP [cytoplasm] + H+ [peroxisome] => AMP [cytoplasm] + ATP [peroxisome] + H+ [cytoplasm]. AMP/ATP transporter, encoded by ANT1 [YPR128C].
- biotin [extracellular] + H+ [extracellular] => biotin [cytoplasm] + H+ [cytoplasm]. biotin uptake, encoded by VHT1 [YGR065C].
- CoA [cytoplasm] => CoA [mitochondrion]. coenzyme A transport, encoded by LEU5 [YHR002W].
- cytidine [extracellular] + H+ [extracellular] => cytidine [cytoplasm] + H+ [cytoplasm]. cytidine transport, encoded by FUN26 [YAL022C].
- cytosine [extracellular] + H+ [extracellular] => cytosine [cytoplasm] + H+ [cytoplasm]. cytosine transport, encoded by FCY2 [YER056C] or FCY21 [YER060W] or FCY22 [YER060W-A] or TPN1 [YGL186C].
- FADH2 [mitochondrion] => FADH2 [cytoplasm]. fadH2 transport, encoded by FLX1 [YIL134W].
- glutathione [extracellular] => glutathione [cytoplasm]. glutathione transport, encoded by OPT1 [YJL212C].
- ATP [cytoplasm] + glutathione [cytoplasm] + H2O [cytoplasm] + 7.8468e-07 prot_P39109 [cytoplasm] => ADP [cytoplasm] + glutathione [vacuole] + H+ [cytoplasm] + phosphate [cytoplasm]. reduced glutathione via ABC system (No1), encoded by YCF1 [YDR135C].
- glutathione => pmet_r_1168_REV in the vacuole. glutathione transport (reversible) (arm), encoded by YCF1 [YDR135C] or BPT1 [YLL015W].
- 3.7037e-05 prot_P39109 [cytoplasm] + pmet_r_1168_REV [vacuole] => glutathione [cytoplasm]. glutathione transport (reversible) (No1), encoded by YCF1 [YDR135C].
- glutathione => pmet_r_1168 in the cytoplasm. glutathione transport (arm), encoded by YCF1 [YDR135C] or BPT1 [YLL015W].
- 3.7037e-05 prot_P39109 [cytoplasm] + pmet_r_1168 [cytoplasm] => glutathione [vacuole]. glutathione transport (No1), encoded by YCF1 [YDR135C].
- pmet_r_1168 [cytoplasm] + 3.7037e-05 prot_P14772 [cytoplasm] => glutathione [vacuole]. glutathione transport (No2), encoded by BPT1 [YLL015W].
- glutathione + H2O + 7.3099e-09 prot_P38149 + 7.3099e-09 prot_P53871 => L-cysteinylglycine + L-glutamate in the cytoplasm. (5-glutamyl)-peptide:amino-acid 5-glutamyltransferase (No1), encoded by DUG2 [YBR281C] and DUG3 [YNL191W].
- glutathione + 9.4805e-08 prot_P32656 => L-cysteinylglycine + 5-oxo-L-proline in the cytoplasm. Glutathione-specific gamma-glutamylcyclotransferase (Gamma-GCG) (EC 4.3.2.-) (No1), encoded by GCG1 [YER163C].
- ATP + 2 H2O + 5-oxo-L-proline + 0.0023742 prot_P28273 => ADP + H+ + L-glutamate + phosphate in the cytoplasm. 5-oxo-L-proline amidohydrolase (ATP-hydrolysing) (No1), encoded by OXP1 [YKL215C].
- glutathione + RX => pmet_r_4200 in the cytoplasm. Glutathione S-transferase 1 (EC 2.5.1.18) (GST-I) (arm), encoded by GTO3 [YMR251W] or ECM4 [YKR076W].
- pmet_r_4200 + 2.5184e-05 prot_Q04806 => HX + R-S-glutathione in the cytoplasm. Glutathione S-transferase 1 (EC 2.5.1.18) (GST-I) (No1), encoded by GTO3 [YMR251W].
- HX + R-S-glutathione => pmet_r_4200_REV in the cytoplasm. Glutathione S-transferase 1 (EC 2.5.1.18) (GST-I) (reversible) (arm), encoded by GTO3 [YMR251W] or ECM4 [YKR076W].
- 7.2755e-06 prot_Q04806 + pmet_r_4200_REV => glutathione + RX in the cytoplasm. Glutathione S-transferase 1 (EC 2.5.1.18) (GST-I) (reversible) (No1), encoded by GTO3 [YMR251W].
- 2 glutathione + dehydroascorbate + 5.565e-09 prot_P36156 => glutathione disulfide + ascorbate in the cytoplasm. glutathione:dehydroascorbate oxidoreductase (No1), encoded by ECM4 [YKR076W].
- glutathione disulfide + ascorbate + 2.7825e-09 prot_P36156 => 2 glutathione + dehydroascorbate in the cytoplasm. glutathione:dehydroascorbate oxidoreductase (reversible) (No1), encoded by ECM4 [YKR076W].
- 2.7825e-09 prot_P36156 + pmet_r_4200_REV => glutathione + RX in the cytoplasm. Glutathione S-transferase 1 (EC 2.5.1.18) (GST-I) (reversible) (No2), encoded by ECM4 [YKR076W].
- pmet_r_4200 + 2.7825e-09 prot_P36156 => HX + R-S-glutathione in the cytoplasm. Glutathione S-transferase 1 (EC 2.5.1.18) (GST-I) (No2), encoded by ECM4 [YKR076W].
- 3.7037e-05 prot_P14772 [cytoplasm] + pmet_r_1168_REV [vacuole] => glutathione [cytoplasm]. glutathione transport (reversible) (No2), encoded by BPT1 [YLL015W].
- glycogen [cytoplasm] => glycogen [vacuole]. glycogen vacuolar 'transport' via autophagy, no gene assigned.
- GDP [mitochondrion] + GTP [cytoplasm] + H+ [cytoplasm] => GDP [cytoplasm] + GTP [mitochondrion] + H+ [mitochondrion]. GTP/GDP translocase, encoded by GGC1 [YDL198C].
- H+ [extracellular] + myo-inositol [extracellular] => H+ [cytoplasm] + myo-inositol [cytoplasm]. inositol transport, encoded by ITR1 [YDR497C] or ITR2 [YOL103W].
- myo-inositol [cytoplasm] => myo-inositol [endoplasmic reticulum membrane]. myo-inositol transport, cytoplasm-ER membrane, no gene assigned.
- myo-inositol [endoplasmic reticulum membrane] => myo-inositol [cytoplasm]. myo-inositol transport, cytoplasm-ER membrane (reversible), no gene assigned.
- H+ [vacuole] + L-cystine [vacuole] => H+ [cytoplasm] + L-cystine [cytoplasm]. L-cystine transport, encoded by ERS1 [YCR075C].
- (S)-lactate [extracellular] + H+ [extracellular] => (S)-lactate [cytoplasm] + H+ [cytoplasm]. L-lactate transport, encoded by JEN1 [YKL217W].
- (S)-lactate [cytoplasm] => (S)-lactate [mitochondrion]. L-lactate transport, encoded by JEN1 [YKL217W].
- (S)-lactate [mitochondrion] => (S)-lactate [cytoplasm]. L-lactate transport (reversible), encoded by JEN1 [YKL217W].
- N,N'-diformyldityrosine [cytoplasm] => N,N'-diformyldityrosine [extracellular]. N,N'-diformyldityrosine transport, encoded by DTR1 [YBR180W].
- NAD [cytoplasm] => NAD [mitochondrion]. NAD transport, encoded by YEA6 [YEL006W] or YIA6 [YIL006W].
- dAMP [mitochondrion] + NAD [cytoplasm] => dAMP [cytoplasm] + NAD [mitochondrion]. NAD transport, encoded by YIA6 [YIL006W].
- AMP [mitochondrion] + NAD [cytoplasm] => AMP [cytoplasm] + NAD [mitochondrion]. NAD transport, encoded by YIA6 [YIL006W].
- dGMP [mitochondrion] + NAD [cytoplasm] => dGMP [cytoplasm] + NAD [mitochondrion]. NAD transport, encoded by YIA6 [YIL006W].
- H+ [cytoplasm] + ornithine [mitochondrion] => H+ [mitochondrion] + ornithine [cytoplasm]. ornithine transport, encoded by ORT1 [YOR130C].
- H+ [cytoplasm] + ornithine [cytoplasm] => H+ [extracellular] + ornithine [extracellular]. orntithine transport (reversible), encoded by CAN1 [YEL063C] or GAP1 [YKR039W].
- H+ [extracellular] + ornithine [extracellular] => H+ [cytoplasm] + ornithine [cytoplasm]. orntithine transport, encoded by CAN1 [YEL063C] or GAP1 [YKR039W].
- H+ [extracellular] + phosphate [extracellular] => H+ [cytoplasm] + phosphate [cytoplasm]. phosphate transport, encoded by PHO89 [YBR296C] or PHO87 [YCR037C] or PHO90 [YJL198W] or PHO84 [YML123C] or PHO91 [YNR013C].
- H+ [cytoplasm] + phosphate [cytoplasm] => H+ [mitochondrion] + phosphate [mitochondrion]. phosphate transport, encoded by PIC2 [YER053C] or MIR1 [YJR077C].
- H+ [extracellular] + S-adenosyl-L-methionine [extracellular] => H+ [cytoplasm] + S-adenosyl-L-methionine [cytoplasm]. S-adenosyl-L-methionine transport, encoded by SAM3 [YPL274W].
- H+ [extracellular] + S-methyl-L-methionine [extracellular] => H+ [cytoplasm] + S-methyl-L-methionine [cytoplasm]. S-methylmethionine permease, encoded by MMP1 [YLL061W].
- H+ [extracellular] + sodium [cytoplasm] => H+ [cytoplasm] + sodium [extracellular]. sodium proton antiporter, encoded by NHX1 [YDR456W] or NHA1 [YLR138W].
- sulphate [extracellular] => sulphate [cytoplasm]. sulfate uniport, encoded by SUL1 [YBR294W] or SUL2 [YLR092W].
- H+ [extracellular] + thiamine [extracellular] => H+ [cytoplasm] + thiamine [cytoplasm]. thiamine transport, encoded by THI7 [YLR237W] or NRT1 [YOR071C] or THI72 [YOR192C].
- H2O + thiamine => 4-amino-5-hydroxymethyl-2-methylpyrimidine + 5-(2-hydroxyethyl)-4-methylthiazole + H+ in the cytoplasm. thiaminase, no gene assigned.
- UDP-D-galactose [cytoplasm] => UDP-D-galactose [Golgi]. UDPgalactose transport, encoded by HUT1 [YPL244C].
- H+ [extracellular] + uracil [extracellular] => H+ [cytoplasm] + uracil [cytoplasm]. uracil transport, encoded by FUR4 [YBR021W].
- alpha-D-ribose 1-phosphate(2-) + uracil => phosphate + uridine in the cytoplasm. pyrimidine-nucleoside phosphorylase (uracil) (reversible), no gene assigned.
- phosphate + uridine => alpha-D-ribose 1-phosphate(2-) + uracil in the cytoplasm. pyrimidine-nucleoside phosphorylase (uracil), no gene assigned.
- ribose-5-phosphate + uracil => pmet_r_1095 in the cytoplasm. yUMP synthetase (arm), encoded by DEG1 [YFL001W] or PUS2 [YGL063W] or PUS4 [YNL292W] or PUS1 [YPL212C].
- pmet_r_1095 + 7.6947e-07 prot_P31115 => H2O + pseudouridine 5'-phosphate in the cytoplasm. yUMP synthetase (No1), encoded by DEG1 [YFL001W].
- H2O + pseudouridine 5'-phosphate => pmet_r_1095_REV in the cytoplasm. yUMP synthetase (reversible) (arm), encoded by DEG1 [YFL001W] or PUS2 [YGL063W] or PUS4 [YNL292W] or PUS1 [YPL212C].
- 7.6947e-07 prot_P31115 + pmet_r_1095_REV => ribose-5-phosphate + uracil in the cytoplasm. yUMP synthetase (reversible) (No1), encoded by DEG1 [YFL001W].
- 7.6947e-07 prot_P53167 + pmet_r_1095_REV => ribose-5-phosphate + uracil in the cytoplasm. yUMP synthetase (reversible) (No2), encoded by PUS2 [YGL063W].
- 0.00035613 prot_P48567 + pmet_r_1095_REV => ribose-5-phosphate + uracil in the cytoplasm. yUMP synthetase (reversible) (No3), encoded by PUS4 [YNL292W].
- 7.6947e-07 prot_Q12211 + pmet_r_1095_REV => ribose-5-phosphate + uracil in the cytoplasm. yUMP synthetase (reversible) (No4), encoded by PUS1 [YPL212C].
- pmet_r_1095 + 7.6947e-07 prot_P53167 => H2O + pseudouridine 5'-phosphate in the cytoplasm. yUMP synthetase (No2), encoded by PUS2 [YGL063W].
- pmet_r_1095 + 0.00035613 prot_P48567 => H2O + pseudouridine 5'-phosphate in the cytoplasm. yUMP synthetase (No3), encoded by PUS4 [YNL292W].
- pmet_r_1095 + 7.6947e-07 prot_Q12211 => H2O + pseudouridine 5'-phosphate in the cytoplasm. yUMP synthetase (No4), encoded by PUS1 [YPL212C].
- H+ [extracellular] + uridine [extracellular] => H+ [cytoplasm] + uridine [cytoplasm]. uridine transport, encoded by FUI1 [YBL042C].
- FMN [mitochondrion] + H+ [cytoplasm] + UMP [mitochondrion] + UTP [cytoplasm] => FMN [cytoplasm] + H+ [mitochondrion] + UMP [cytoplasm] + UTP [mitochondrion]. UTP transport, encoded by RIM2 [YBR192W].
- UMP [cytoplasm] => UMP [nucleus]. UMP transport, no gene assigned.
- UMP [nucleus] => UMP [cytoplasm]. UMP transport (reversible), no gene assigned.
- 0.0445348 AMP + 0.0432762 CMP + 0.0445348 GMP + 0.0579921 UMP => RNA in the cytoplasm. RNA pseudoreaction, no gene assigned.
- UMP [cytoplasm] => UMP [extracellular]. UMP transport (reversible), no gene assigned.
- UMP [extracellular] => UMP [cytoplasm]. UMP transport, no gene assigned.
- 2 H+ [cytoplasm] + UMP [mitochondrion] + UTP [cytoplasm] => 2 H+ [mitochondrion] + UMP [cytoplasm] + UTP [mitochondrion]. UTP/UMP antiport, encoded by RIM2 [YBR192W].
- H2O [extracellular] => H2O [cytoplasm]. water diffusion, encoded by AQY2 [YLL052C] or AQY1 [YPR192W].
- 5'-phosphoribosyl-5-aminoimidazole + 2 H+ => 4-amino-5-hydroxymethyl-2-methylpyrimidine + glycolaldehyde + phosphate in the cytoplasm. 4-amino-5-hydroxymethyl-2-methylpyrimidine synthetase, encoded by THI5 [YFL058W].
- AMP + H2O => adenosine + phosphate in the cytoplasm. 5'-nucleotidase (AMP), no gene assigned.
- O-acetylcarnitine [peroxisome] => O-acetylcarnitine [cytoplasm]. acetylcarnitine transport, no gene assigned.
- (R)-carnitine [mitochondrion] + O-acetylcarnitine [cytoplasm] => (R)-carnitine [cytoplasm] + O-acetylcarnitine [mitochondrion]. carnithine-acetylcarnithine carrier, encoded by CRC1 [YOR100C].
- (R)-carnitine [cytoplasm] => (R)-carnitine [peroxisome]. carnitine transport, no gene assigned.
- (R)-carnitine [cytoplasm] + O-acetylcarnitine [peroxisome] => (R)-carnitine [peroxisome] + O-acetylcarnitine [cytoplasm]. carnitine-acetylcarnitine carrier, no gene assigned.
- O-acetylcarnitine [cytoplasm] => O-acetylcarnitine [mitochondrion]. O-acetylcarnintine transport into mitochondria, no gene assigned.
- (R)-carnitine [cytoplasm] => (R)-carnitine [extracellular]. L-carnitine transport (reversible), encoded by AGP2 [YBR132C].
- (R)-carnitine [extracellular] => (R)-carnitine [cytoplasm]. L-carnitine transport, encoded by AGP2 [YBR132C].
- ADP [cytoplasm] => ADP [nucleus]. ADP transport, no gene assigned.
- ADP [cytoplasm] => ADP [endoplasmic reticulum]. ADP transport, no gene assigned.
- AMP [nucleus] => AMP [cytoplasm]. AMP transport, no gene assigned.
- ATP [cytoplasm] => ATP [nucleus]. ATP diffusion, no gene assigned.
- ATP [cytoplasm] => ATP [endoplasmic reticulum]. ATP transport, no gene assigned.
- CO2 + H2O => bicarbonate + H+ in the mitochondrion. bicarbonate formation, no gene assigned.
- bicarbonate + H+ => CO2 + H2O in the mitochondrion. bicarbonate formation (reversible), no gene assigned.
- CO2 + H2O => bicarbonate + H+ in the nucleus. bicarbonate formation, no gene assigned.
- bicarbonate + H+ => CO2 + H2O in the nucleus. bicarbonate formation (reversible), no gene assigned.
- bicarbonate [nucleus] => bicarbonate [cytoplasm]. bicarbonate transport (reversible), no gene assigned.
- bicarbonate [cytoplasm] => bicarbonate [nucleus]. bicarbonate transport, no gene assigned.
- ATP + bicarbonate + L-threonine + 1.1384e-05 prot_P32579 => diphosphate + H2O + L-Threonylcarbamoyladenylate in the cytoplasm. ATP:L-threonyl,bicarbonate adenylyltransferase (No1), encoded by SUA5 [YGL169W].
- bicarbonate + H+ + 2.9551e-10 prot_P53615 => CO2 + H2O in the cytoplasm. bicarbonate formation (reversible) (No1), encoded by NCE103 [YNL036W].
- CO2 + H2O => bicarbonate + H+ in the extracellular. bicarbonate formation, no gene assigned.
- bicarbonate + H+ => CO2 + H2O in the extracellular. bicarbonate formation (reversible), no gene assigned.
- chorismate => 4-hydroxybenzoate + pyruvate in the cytoplasm. chorismate pyruvate lyase, no gene assigned.
- CMP + H2O => cytosine + ribose-5-phosphate in the cytoplasm. CMP nucleosidase, no gene assigned.
- CO2 [cytoplasm] => CO2 [endoplasmic reticulum]. CO2 transport, no gene assigned.
- CO2 [nucleus] => CO2 [cytoplasm]. CO2 transport, no gene assigned.
- CO2 [cytoplasm] => CO2 [peroxisome]. CO2 transport, no gene assigned.
- CO2 [cytoplasm] => CO2 [mitochondrion]. CO2 transport, no gene assigned.
- CO2 [cytoplasm] => CO2 [extracellular]. CO2 transport, no gene assigned.
- CoA [cytoplasm] => CoA [endoplasmic reticulum]. coenzyme A transport, no gene assigned.
- CoA [cytoplasm] => CoA [nucleus]. coenzyme A transport, no gene assigned.
- CoA [peroxisome] => CoA [cytoplasm]. coenzyme A transport, no gene assigned.
- ATP + CMP => ADP + CDP in the cytoplasm. cytidylate kinase (CMP), no gene assigned.
- CDP [cytoplasm] => CDP [nucleus]. CDP transport, no gene assigned.
- CDP [nucleus] => CDP [cytoplasm]. CDP transport (reversible), no gene assigned.
- CDP [cytoplasm] => CDP [endoplasmic reticulum membrane]. CDP transport, cytoplasm-ER membrane, no gene assigned.
- CDP [endoplasmic reticulum membrane] => CDP [cytoplasm]. CDP transport, cytoplasm-ER membrane (reversible), no gene assigned.
- ATP + H+ + H2O => ammonium + ITP in the cytoplasm. ATP deamination, no gene assigned.
- ADP + H+ + H2O => ammonium + IDP in the cytoplasm. ADP deamination, no gene assigned.
- 2'-deoxyadenosine [extracellular] => 2'-deoxyadenosine [cytoplasm]. deoxyadenosine transport, no gene assigned.
- deoxycytidine [extracellular] => deoxycytidine [cytoplasm]. deoxycytidine transport, no gene assigned.
- 2'-deoxyguanosine [extracellular] => 2'-deoxyguanosine [cytoplasm]. deoxyguanosine transport, no gene assigned.
- 2'-deoxyinosine [extracellular] => 2'-deoxyinosine [cytoplasm]. deoxyinosine transport, no gene assigned.
- 2'-deoxyuridine [extracellular] => 2'-deoxyuridine [cytoplasm]. deoxyuridine transport, no gene assigned.
- 2'-deoxyuridine + ATP => ADP + dUMP + H+ in the cytoplasm. deoxyuridine kinase (ATP:deoxyuridine), no gene assigned.
- dUMP + H2O => 2'-deoxyuridine + phosphate in the cytoplasm. 5'-nucleotidase (dUMP), no gene assigned.
- dUMP [cytoplasm] => dUMP [nucleus]. dUMP transport, no gene assigned.
- dUMP [nucleus] => dUMP [cytoplasm]. dUMP transport (reversible), no gene assigned.
- 3'-dephospho-CoA + ATP => ADP + CoA + H+ in the cytoplasm. dephospho-CoA kinase, no gene assigned.
- 7,8-dihydroneopterin 3'-triphosphate + H2O => 7,8-dihydroneopterin 3'-phosphate + diphosphate + H+ in the cytoplasm. dihydroneopterin triphosphate pyrophosphatase, no gene assigned.
- 7,8-dihydroneopterin 3'-phosphate + H2O + 7.2527e-08 prot_Q12154 => 7,8-dihydroneopterin + phosphate in the cytoplasm. dihydroneopterin monophosphate dephosphorylase (No1), encoded by GET3 [YDL100C].
- 7,8-dihydroneopterin [cytoplasm] => 7,8-dihydroneopterin [mitochondrion]. dhnpt transport, no gene assigned.
- 7,8-dihydroneopterin [mitochondrion] => 7,8-dihydroneopterin [cytoplasm]. dhnpt transport (reversible), no gene assigned.
- diphosphate [cytoplasm] => diphosphate [peroxisome]. diphosphate transport, no gene assigned.
- formate [mitochondrion] => formate [cytoplasm]. formate transport, no gene assigned.
- formate [cytoplasm] => formate [extracellular]. formate transport (reversible), no gene assigned.
- formate [extracellular] => formate [cytoplasm]. formate transport, no gene assigned.
- ATP + D-fructose 1-phosphate => ADP + D-fructose 1,6-bisphosphate + H+ in the cytoplasm. fructose-1-phosphate kinase, no gene assigned.
- GDP [Golgi] => GDP [cytoplasm]. GDP transport, no gene assigned.
- GDP [cytoplasm] => GDP [nucleus]. GDP transport, no gene assigned.
- guanosine [extracellular] => guanosine [cytoplasm]. guanosine transport, no gene assigned.
- ATP + guanosine => ADP + GMP + H+ in the cytoplasm. guanosine kinase, no gene assigned.
- GMP + H2O => guanosine + phosphate in the cytoplasm. 5'-nucleotidase (GMP), encoded by PHM8 [YER037W].
- guanosine [cytoplasm] => guanosine [mitochondrion]. guanosine transport, no gene assigned.
- GMP [cytoplasm] + H+ [cytoplasm] => H+ [extracellular] + GMP [extracellular]. GMP transport via proton symport (reversible), no gene assigned.
- H+ [extracellular] + GMP [extracellular] => GMP [cytoplasm] + H+ [cytoplasm]. GMP transport via proton symport, no gene assigned.
- H+ [extracellular] => H+ [cytoplasm]. H+ diffusion, no gene assigned.
- H+ [cytoplasm] => H+ [endoplasmic reticulum]. H+ diffusion, no gene assigned.
- H+ [cytoplasm] => H+ [Golgi]. H+ diffusion, no gene assigned.
- H+ [cytoplasm] => H+ [lipid particle]. H+ diffusion, no gene assigned.
- H+ [cytoplasm] => H+ [nucleus]. H+ diffusion, no gene assigned.
- H+ [cytoplasm] => H+ [peroxisome]. H+ diffusion, no gene assigned.
- H+ [cytoplasm] => H+ [vacuole]. H+ diffusion, no gene assigned.
- hydrogen peroxide [cytoplasm] => hydrogen peroxide [nucleus]. hydrogen peroxide transport, no gene assigned.
- inosine [extracellular] => inosine [cytoplasm]. inosine transport, no gene assigned.
- ATP + inosine => ADP + H+ + IMP in the cytoplasm. insosine kinase, no gene assigned.
- 1-pyrroline-3-hydroxy-5-carboxylic acid + H+ + H2O => L-4-hydroxyglutamic semialdehyde in the mitochondrion. L-1-pyrroline-3-hydroxy-5-carboxylate spontaneous conversion to L-4-hydroxyglutamate semialdehyde, no gene assigned.
- H+ + L-2-amino-3-oxobutanoate => aminoacetone + CO2 in the cytoplasm. L-2-amino-3-oxobutanoate decarboxylation (spontaneous), no gene assigned.
- aminoacetone + H2O + oxygen => ammonium + hydrogen peroxide + methylglyoxal in the cytoplasm. Aminoacetone:oxygen oxidoreductase(deaminating)(flavin-containing), no gene assigned.
- (R)-carnitine [mitochondrion] => (R)-carnitine [cytoplasm]. L-carnitine transport, no gene assigned.
- L-isoleucine [mitochondrion] => L-isoleucine [cytoplasm]. L-isoleucine transport, no gene assigned.
- H+ [vacuole] + L-isoleucine [cytoplasm] => H+ [cytoplasm] + L-isoleucine [vacuole]. L-isoleucine transport, encoded by AVT1 [YJR001W].
- H+ [cytoplasm] + L-isoleucine [cytoplasm] => H+ [extracellular] + L-isoleucine [extracellular]. L-isoleucine transport (reversible), encoded by BAP2 [YBR068C] or TAT1 [YBR069C] or AGP1 [YCL025C] or BAP3 [YDR046C] or GAP1 [YKR039W].
- H+ [extracellular] + L-isoleucine [extracellular] => H+ [cytoplasm] + L-isoleucine [cytoplasm]. L-isoleucine transport, encoded by BAP2 [YBR068C] or TAT1 [YBR069C] or AGP1 [YCL025C] or BAP3 [YDR046C] or GAP1 [YKR039W].
- NADPH [cytoplasm] => NADPH [endoplasmic reticulum]. NADPH transport, no gene assigned.
- ammonium [cytoplasm] => ammonium [mitochondrion]. NH3 transport, no gene assigned.
- NMN [extracellular] => NMN [cytoplasm]. NMN transport, no gene assigned.
- NMN [cytoplasm] => NMN [nucleus]. NMN transport, no gene assigned.
- NMN [nucleus] => NMN [cytoplasm]. NMN transport (reversible), no gene assigned.
- NMN [cytoplasm] => NMN [peroxisome]. NMN transport, no gene assigned.
- NMN [peroxisome] => NMN [cytoplasm]. NMN transport (reversible), no gene assigned.
- oxygen [cytoplasm] => oxygen [endoplasmic reticulum]. O2 transport, no gene assigned.
- oxygen [cytoplasm] => oxygen [mitochondrion]. O2 transport, no gene assigned.
- oxygen [extracellular] => oxygen [cytoplasm]. O2 transport, no gene assigned.
- oxygen [cytoplasm] => oxygen [peroxisome]. O2 transport, no gene assigned.
- glutathione disulfide [extracellular] => glutathione disulfide [cytoplasm]. oxidized glutathione uniport, no gene assigned.
- phosphate [cytoplasm] => phosphate [vacuole]. phosphate transport, no gene assigned.
- 5-amino-6-(5-phosphoribitylamino)uracil + H2O => 5-amino-6-(D-ribitylamino)uracil + phosphate in the cytoplasm. pyrimidine phosphatase, no gene assigned.
- diphosphate [cytoplasm] => diphosphate [mitochondrion]. pyrophosphate transport, no gene assigned.
- riboflavin [extracellular] => riboflavin [cytoplasm]. riboflavin transport, no gene assigned.
- D-ribose [extracellular] => D-ribose [cytoplasm]. ribose transporter, no gene assigned.
- ATP + TMP => ADP + TDP in the cytoplasm. thiamine-phosphate kinase, no gene assigned.
- TDP [cytoplasm] => TDP [mitochondrion]. thiamine diphosphate transport, encoded by TPC1 [YGR096W].
- H2O [cytoplasm] => H2O [endoplasmic reticulum]. water diffusion, no gene assigned.
- H2O [cytoplasm] => H2O [Golgi]. water diffusion, no gene assigned.
- H2O [cytoplasm] => H2O [mitochondrion]. water diffusion, no gene assigned.
- H2O [cytoplasm] => H2O [nucleus]. water diffusion, no gene assigned.
- H2O [cytoplasm] => H2O [peroxisome]. water diffusion, no gene assigned.
- H2O [cytoplasm] => H2O [vacuole]. water diffusion, no gene assigned.
- xanthosine [extracellular] => xanthosine [cytoplasm]. xanthosine transport, no gene assigned.
- CoA [cytoplasm] => CoA [lipid particle]. coenzyme A: cytoplasm to LP, no gene assigned.
- H+ [cytoplasm] => H+ [mitochondrion]. proton leak, no gene assigned.
- H+ [cytoplasm] => H+ [endoplasmic reticulum membrane]. H+ transport, cytoplasm-ER membrane, no gene assigned.
- H2O [cytoplasm] => H2O [endoplasmic reticulum membrane]. H2O transport, cytoplasm-ER membrane, no gene assigned.
- CO2 [cytoplasm] => CO2 [endoplasmic reticulum membrane]. CO2 transport, cytoplasm-ER membrane, no gene assigned.
- CoA [cytoplasm] => CoA [endoplasmic reticulum membrane]. coenzyme A transport, cytoplasm-ER membrane, no gene assigned.
- NADPH [cytoplasm] => NADPH [endoplasmic reticulum membrane]. NADPH transport, cytoplasm-ER membrane, no gene assigned.
- oxygen [cytoplasm] => oxygen [endoplasmic reticulum membrane]. O2 transport, cytoplasm-ER membrane, no gene assigned.
- NADH [cytoplasm] => NADH [endoplasmic reticulum membrane]. NADH transport, cytoplasm-ER membrane, no gene assigned.
- NAD [cytoplasm] => NAD [endoplasmic reticulum membrane]. NAD transport, cytoplasm-ER membrane, no gene assigned.
- diphosphate [cytoplasm] => diphosphate [endoplasmic reticulum membrane]. diphosphate transport, cytoplasm-ER membrane, no gene assigned.
- phosphate [cytoplasm] => phosphate [endoplasmic reticulum membrane]. phosphate transport, cytoplasm-ER membrane, no gene assigned.
- CMP [cytoplasm] => CMP [endoplasmic reticulum membrane]. CMP transport, cytoplasm-ER membrane, no gene assigned.
- ATP [cytoplasm] => ATP [endoplasmic reticulum membrane]. ATP transport, cytoplasm-ER membrane, no gene assigned.
- AMP [cytoplasm] => AMP [endoplasmic reticulum membrane]. AMP transport, cytoplasm-ER membrane, no gene assigned.
- NADPH [cytoplasm] => NADPH [lipid particle]. NADPH transport, cytoplasm-lipid particle, no gene assigned.
- ATP [cytoplasm] => ATP [lipid particle]. ATP transport, cytoplasm-lipid particle, no gene assigned.
- AMP [cytoplasm] => AMP [lipid particle]. AMP transport, cytoplasm-lipid particle, no gene assigned.
- diphosphate [cytoplasm] => diphosphate [lipid particle]. diphosphate transport, cytoplasm-lipid particle, no gene assigned.
- H2O [cytoplasm] => H2O [lipid particle]. H2O transport, cytoplasm-lipid particle, no gene assigned.
- ATP [cytoplasm] => ATP [cell envelope]. ATP transport, cytoplasm-cell envelope, no gene assigned.
- ADP [cytoplasm] => ADP [cell envelope]. ADP transport, cytoplasm-cell envelope, no gene assigned.
- H+ [cytoplasm] => H+ [cell envelope]. H+ transport, cytoplasm-cell envelope, no gene assigned.
- H2O [cytoplasm] => H2O [cell envelope]. H2O transport, cytoplasm-cell envelope, no gene assigned.
- phosphate [cytoplasm] => phosphate [cell envelope]. phosphate transport, cytoplasm-cell envelope, no gene assigned.
- H2O [cytoplasm] => H2O [vacuolar membrane]. H2O transport, cytoplasm-vacuolar membrane, no gene assigned.
- phosphate [cytoplasm] => phosphate [vacuolar membrane]. phosphate transport, cytoplasm-vacuolar membrane, no gene assigned.
- H+ [cytoplasm] => H+ [vacuolar membrane]. H+ transport, cytoplasm-vacuolar membrane, no gene assigned.
- ATP [cytoplasm] => ATP [vacuolar membrane]. ATP transport, cytoplasm-vacuolar membrane, no gene assigned.
- ADP [cytoplasm] => ADP [vacuolar membrane]. ADP transport, cytoplasm-vacuolar membrane, no gene assigned.
- CO2 [cytoplasm] => CO2 [vacuolar membrane]. carbon dioxide transport, cytoplasm-vacuolar membrane, no gene assigned.
- H2O [cytoplasm] => H2O [Golgi membrane]. H2O transport, cytoplasm-Golgi membrane, no gene assigned.
- phosphate [cytoplasm] => phosphate [Golgi membrane]. phosphate transport, cytoplasm-Golgi membrane, no gene assigned.
- H+ [cytoplasm] => H+ [Golgi membrane]. H+ transport, cytoplasm-Golgi membrane, no gene assigned.
- CO2 [cytoplasm] => CO2 [Golgi membrane]. carbon dioxide transport, cytoplasm-Golgi membrane, no gene assigned.
- ATP [cytoplasm] => ATP [Golgi membrane]. ATP transport, cytoplasm-Golgi membrane, no gene assigned.
- ADP [cytoplasm] => ADP [Golgi membrane]. ADP transport, cytoplasm-Golgi membrane, no gene assigned.
- H2O [cytoplasm] => H2O [mitochondrial membrane]. H2O transport, cytoplasm-mitochondrial membrane, no gene assigned.
- CO2 [cytoplasm] => CO2 [mitochondrial membrane]. carbon dioxide transport, cytoplasm-mitochondrial membrane, no gene assigned.
- CoA [mitochondrial membrane] => CoA [cytoplasm]. coenzyme A transport, mitochondrial membrane-cytoplasm, no gene assigned.
- phosphate [endoplasmic reticulum] => phosphate [endoplasmic reticulum membrane]. phosphate transport, ER-ER membrane, no gene assigned.
- H+ [mitochondrion] => H+ [mitochondrial membrane]. H+ transport, mitochondrion-mitochondrial membrane, no gene assigned.
- CMP [mitochondrion] => CMP [mitochondrial membrane]. CMP transport, mitochondrion-mitochondrial membrane, no gene assigned.
- phosphate [mitochondrion] => phosphate [mitochondrial membrane]. phosphate transport, mitochondrion-mitochondrial membrane, no gene assigned.
- diphosphate [mitochondrion] => diphosphate [mitochondrial membrane]. diphosphate transport, mitochondrion-mitochondrial membrane, no gene assigned.
- ATP + H2O => ADP + H+ + phosphate in the cytoplasm. non-growth associated maintenance reaction, no gene assigned.
- phytosphingosine [endoplasmic reticulum] => 0.317513 long-chain base backbone [endoplasmic reticulum] + 0.284483 C18:0 chain [cytoplasm]. phytosphingosine [endoplasmic reticulum] SLIME rxn, no gene assigned.
- long-chain base backbone [endoplasmic reticulum] => long-chain base backbone [cytoplasm]. long-chain base transport, no gene assigned.
- 0.00906194 C16:0 chain + 0.0265949 C16:1 chain + 0.0025399 C18:0 chain + 0.00975769 C18:1 chain => lipid chain in the cytoplasm. lipid chain pseudoreaction, no gene assigned.
- lipid backbone + lipid chain => lipid in the cytoplasm. lipid pseudoreaction - merge, no gene assigned.
- phytosphingosine 1-phosphate [endoplasmic reticulum] => 0.397493 long-chain base phosphate backbone [endoplasmic reticulum] + 0.284483 C18:0 chain [cytoplasm]. phytosphingosine 1-phosphate [endoplasmic reticulum] SLIME rxn, no gene assigned.
- long-chain base phosphate backbone [endoplasmic reticulum] => long-chain base phosphate backbone [cytoplasm]. long-chain base phosphate transport, no gene assigned.
- sphinganine [endoplasmic reticulum] => 0.302521 long-chain base backbone [endoplasmic reticulum] + 0.284483 C18:0 chain [cytoplasm]. sphinganine [endoplasmic reticulum] SLIME rxn, no gene assigned.
- sphinganine 1-phosphate [endoplasmic reticulum] => 0.380485 long-chain base phosphate backbone [endoplasmic reticulum] + 0.284483 C18:0 chain [cytoplasm]. sphinganine 1-phosphate [endoplasmic reticulum] SLIME rxn, no gene assigned.
- phosphatidylglycerol (1-16:0, 2-16:1) [mitochondrial membrane] => 0.720965 phosphatidylglycerol backbone [mitochondrial membrane] + 0.256429 C16:0 chain [cytoplasm] + 0.254413 C16:1 chain [cytoplasm]. phosphatidylglycerol (1-16:0, 2-16:1) [mitochondrial membrane] SLIME rxn, no gene assigned.
- phosphatidylglycerol backbone [mitochondrial membrane] => phosphatidylglycerol backbone [cytoplasm]. phosphatidylglycerol transport, no gene assigned.
- phosphatidylglycerol (1-16:1, 2-16:1) [mitochondrial membrane] => 0.71895 phosphatidylglycerol backbone [mitochondrial membrane] + 0.508826 C16:1 chain [cytoplasm]. phosphatidylglycerol (1-16:1, 2-16:1) [mitochondrial membrane] SLIME rxn, no gene assigned.
- phosphatidylglycerol (1-18:0, 2-16:1) [mitochondrial membrane] => 0.749019 phosphatidylglycerol backbone [mitochondrial membrane] + 0.254413 C16:1 chain [cytoplasm] + 0.284483 C18:0 chain [cytoplasm]. phosphatidylglycerol (1-18:0, 2-16:1) [mitochondrial membrane] SLIME rxn, no gene assigned.
- phosphatidylglycerol (1-18:1, 2-16:1) [mitochondrial membrane] => 0.747003 phosphatidylglycerol backbone [mitochondrial membrane] + 0.254413 C16:1 chain [cytoplasm] + 0.282467 C18:1 chain [cytoplasm]. phosphatidylglycerol (1-18:1, 2-16:1) [mitochondrial membrane] SLIME rxn, no gene assigned.
- phosphatidylglycerol (1-16:0, 2-18:1) [mitochondrial membrane] => 0.749019 phosphatidylglycerol backbone [mitochondrial membrane] + 0.256429 C16:0 chain [cytoplasm] + 0.282467 C18:1 chain [cytoplasm]. phosphatidylglycerol (1-16:0, 2-18:1) [mitochondrial membrane] SLIME rxn, no gene assigned.
- phosphatidylglycerol (1-16:1, 2-18:1) [mitochondrial membrane] => 0.747003 phosphatidylglycerol backbone [mitochondrial membrane] + 0.254413 C16:1 chain [cytoplasm] + 0.282467 C18:1 chain [cytoplasm]. phosphatidylglycerol (1-16:1, 2-18:1) [mitochondrial membrane] SLIME rxn, no gene assigned.
- cardiolipin (1-16:0, 2-16:1, 3-16:0, 4-16:1) [mitochondrial membrane] => 1.35185 cardiolipin backbone [mitochondrial membrane] + 0.512858 C16:0 chain [cytoplasm] + 0.508826 C16:1 chain [cytoplasm]. cardiolipin (1-16:0, 2-16:1, 3-16:0, 4-16:1) [mitochondrial membrane] SLIME rxn, no gene assigned.
- cardiolipin backbone [mitochondrial membrane] => cardiolipin backbone [cytoplasm]. cardiolipin transport, no gene assigned.
- cardiolipin (1-16:0, 2-16:1, 3-16:1, 4-16:1) [mitochondrial membrane] => 1.34782 cardiolipin backbone [mitochondrial membrane] + 0.256429 C16:0 chain [cytoplasm] + 0.763239 C16:1 chain [cytoplasm]. cardiolipin (1-16:0, 2-16:1, 3-16:1, 4-16:1) [mitochondrial membrane] SLIME rxn, no gene assigned.
- cardiolipin (1-16:0, 2-16:1, 3-18:0, 4-16:1) [mitochondrial membrane] => 1.37991 cardiolipin backbone [mitochondrial membrane] + 0.256429 C16:0 chain [cytoplasm] + 0.508826 C16:1 chain [cytoplasm] + 0.284483 C18:0 chain [cytoplasm]. cardiolipin (1-16:0, 2-16:1, 3-18:0, 4-16:1) [mitochondrial membrane] SLIME rxn, no gene assigned.
- cardiolipin (1-16:0, 2-16:1, 3-18:1, 4-16:1) [mitochondrial membrane] => 1.37587 cardiolipin backbone [mitochondrial membrane] + 0.256429 C16:0 chain [cytoplasm] + 0.508826 C16:1 chain [cytoplasm] + 0.282467 C18:1 chain [cytoplasm]. cardiolipin (1-16:0, 2-16:1, 3-18:1, 4-16:1) [mitochondrial membrane] SLIME rxn, no gene assigned.
- cardiolipin (1-16:0, 2-16:1, 3-16:0, 4-18:1) [mitochondrial membrane] => 1.37991 cardiolipin backbone [mitochondrial membrane] + 0.512858 C16:0 chain [cytoplasm] + 0.254413 C16:1 chain [cytoplasm] + 0.282467 C18:1 chain [cytoplasm]. cardiolipin (1-16:0, 2-16:1, 3-16:0, 4-18:1) [mitochondrial membrane] SLIME rxn, no gene assigned.
- cardiolipin (1-16:0, 2-16:1, 3-16:1, 4-18:1) [mitochondrial membrane] => 1.37587 cardiolipin backbone [mitochondrial membrane] + 0.256429 C16:0 chain [cytoplasm] + 0.508826 C16:1 chain [cytoplasm] + 0.282467 C18:1 chain [cytoplasm]. cardiolipin (1-16:0, 2-16:1, 3-16:1, 4-18:1) [mitochondrial membrane] SLIME rxn, no gene assigned.
- cardiolipin (1-16:1, 2-16:1, 3-16:0, 4-16:1) [mitochondrial membrane] => 1.34984 cardiolipin backbone [mitochondrial membrane] + 0.256429 C16:0 chain [cytoplasm] + 0.763239 C16:1 chain [cytoplasm]. cardiolipin (1-16:1, 2-16:1, 3-16:0, 4-16:1) [mitochondrial membrane] SLIME rxn, no gene assigned.
- cardiolipin (1-16:1, 2-16:1, 3-16:1, 4-16:1) [mitochondrial membrane] => 1.3458 cardiolipin backbone [mitochondrial membrane] + 1.01765 C16:1 chain [cytoplasm]. cardiolipin (1-16:1, 2-16:1, 3-16:1, 4-16:1) [mitochondrial membrane] SLIME rxn, no gene assigned.
- cardiolipin (1-16:1, 2-16:1, 3-18:0, 4-16:1) [mitochondrial membrane] => 1.37789 cardiolipin backbone [mitochondrial membrane] + 0.763239 C16:1 chain [cytoplasm] + 0.284483 C18:0 chain [cytoplasm]. cardiolipin (1-16:1, 2-16:1, 3-18:0, 4-16:1) [mitochondrial membrane] SLIME rxn, no gene assigned.
- cardiolipin (1-16:1, 2-16:1, 3-18:1, 4-16:1) [mitochondrial membrane] => 1.37386 cardiolipin backbone [mitochondrial membrane] + 0.763239 C16:1 chain [cytoplasm] + 0.282467 C18:1 chain [cytoplasm]. cardiolipin (1-16:1, 2-16:1, 3-18:1, 4-16:1) [mitochondrial membrane] SLIME rxn, no gene assigned.
- cardiolipin (1-16:1, 2-16:1, 3-16:0, 4-18:1) [mitochondrial membrane] => 1.37789 cardiolipin backbone [mitochondrial membrane] + 0.256429 C16:0 chain [cytoplasm] + 0.508826 C16:1 chain [cytoplasm] + 0.282467 C18:1 chain [cytoplasm]. cardiolipin (1-16:1, 2-16:1, 3-16:0, 4-18:1) [mitochondrial membrane] SLIME rxn, no gene assigned.